Phenylpropanoid biosynthesis in Escherichia coli KTE177
Subsystem of AGORA2 Escherichia coli KTE177, a genome-scale metabolic model of Escherichia coli KTE177, version 2.01. It holds 4 reactions and 2 genes.

1. Coniferyl aldehyde:NADP oxidoreductase (CALDHOR)
   Coniferaldehyde + H2O + NADP+ ⇌ Ferulate + 2 H+ + NADPH  (cytosol)
   Genes: WKU_RS17280 or WP_001299679.1

2. Coniferyl aldehyde:NAD oxidoreductase (CALDOR)
   Coniferaldehyde + H2O + NAD+ ⇌ Ferulate + 2 H+ + NADH  (cytosol)
   Genes: WKU_RS17280 or WP_001299679.1

3. sinapoyl aldehyde:NADP oxidoreductase (SALDOR)
   H2O + NADP+ + Sinapaldehyde ⇌ 2 H+ + NADPH + Sinapate  (cytosol)
   Genes: WKU_RS17280 or WP_001299679.1

4. sinapoyl aldehyde:NAD oxidoreductase (SPLALDOR)
   H2O + NAD+ + Sinapaldehyde ⇌ 2 H+ + NADH + Sinapate  (cytosol)
   Genes: WKU_RS17280 or WP_001299679.1

Genes: WKU_RS17280, WP_001299679.1